blankName (saracardoso/Metabolic_Models), a genome-scale metabolic model of Homo sapiens: subsystems with one or two reactions

Fatty acid desaturation (odd-chain)
1. MAR02288, EC 1.14.19.1
   H+ + heptadecanoyl-CoA + NADPH + O2 => (10Z)-heptadecenoyl-CoA + 2 H2O + NADP+  (cytosol)
   Genes: SCD or SCD5
2. MAR02289, EC 1.14.19.1
   H+ + heptadecanoyl-CoA + NADPH + O2 => 9-heptadecenoyl-CoA + 2 H2O + NADP+  (cytosol)
   Genes: SCD or SCD5

Lipoic acid metabolism
1. MAR06397, EC 1.8.1.4
   H+ + lipoic acid + NADH <=> dihydrolipoate + NAD+  (cytosol)
   Genes: DLD

Beta oxidation of odd-chain fatty acids (peroxisomal)
1. MAR03056
   10 CoA + 10 H2O + 10 NAD+ + 10 O2 + tricosanoyl-CoA => 10 acetyl-CoA + 10 H+ + 10 H2O2 + 10 NADH + propanoyl-CoA  (peroxisome)
   Evidence: PMID 16756494

Urea cycle
1. Carbon-Dioxide:Ammonia Ligase (ADP-Forming, Carbamate-Phosphorylating) (MAR02006), EC 6.3.4.16
   2 ATP + CO2 + H2O + NH4+ => 2 ADP + carbamoyl-phosphate + 3 H+ + Pi  (mitochondria)
   Genes: CPS1
   Evidence: PMID 15897806, 175068, 2893372, 3886433, 4347313, 7248316 Closed in the default model.
2. RE0691C (MAR02527)
   4-aminobutanal <=> 1-pyrroline + H2O  (cytosol)
   Evidence: PMID 10047787, 7040832

Vitamin C metabolism
1. RE2898C (MAR03265), EC 1.1.1.188
   monodehydroascorbate => dehydroascorbic acid + H+  (cytosol)
   Evidence: PMID 11160563

Vitamin B2 metabolism
1. FAD Diphosphatase (MAR08968)
   FAD + H2O => AMP + 2 H+ + FMN  (extracellular)
   Genes: ENPP1

CoA catabolism
1. Lysosomal Acid Phosphorylase (CoA) (MAR08978)
   H2O + CoA => Pi + dephospho-CoA  (extracellular) Closed in the default model.

Hippurate metabolism
1. Benzoyl Coenzyme A Formation (MAR10457)
   ATP + CoA + benzoate => AMP + PPi + Benzoyl Coenzyme A  (mitochondria)
   Evidence: PMID 20849615, 23342949
2. Hippurate (Benzoylglycinate) Formation (MAR10458)
   glycine + Benzoyl Coenzyme A => CoA + H+ + hippurate  (mitochondria)
   Evidence: PMID 20849615, 23342949